Carbon fixation in photosynthetic organisms - Geothrix sp. L227-G1
KEGG pathway get00710
Organism: Geothrix sp. L227-G1 (Prokaryotes > Bacteria > Acidobacteriota > Geothrix)
Genes are placed on KEGG's reference pathway by orthology. The organism may not use every step.
Only part of this genome's gene assignments is listed here.
Class: Metabolism > Energy metabolism

[Reductive pentose phosphate cycle (Calvin cycle) (module M00165, partly present)]
1. CO2 + D-Ribulose 1,5-bisphosphate => 3-Phospho-D-glycerate. Reaction R00024.
2. 3-Phospho-D-glycerate => 3-Phospho-D-glyceroyl phosphate. Reaction R01512.
3. 3-Phospho-D-glyceroyl phosphate => D-Glyceraldehyde 3-phosphate. D-Glyceraldehyde 3-phosphate + Orthophosphate + NAD+ <=> 3-Phospho-D-glyceroyl phosphate + NADH + H+ (R01061, EC 1.2.1.12). Catalysed by glyceraldehyde 3-phosphate dehydrogenase (phosphorylating): QOZ81_001851.
4. D-Glyceraldehyde 3-phosphate <=> Glycerone phosphate (R01015, EC 5.3.1.1). Catalysed by triosephosphate isomerase (TIM): tpiA (QOZ81_002124).
5. D-Glyceraldehyde 3-phosphate + Glycerone phosphate => D-Fructose 1,6-bisphosphate. D-Fructose 1,6-bisphosphate <=> Glycerone phosphate + D-Glyceraldehyde 3-phosphate (R01068, EC 4.1.2.13). Catalysed by fructose-bisphosphate aldolase, class II: fbaA (QOZ81_003019).
6. D-Fructose 1,6-bisphosphate => D-Fructose 6-phosphate. D-Fructose 1,6-bisphosphate + H2O <=> D-Fructose 6-phosphate + Orthophosphate (R00762, EC 3.1.3.11). Catalysed by fructose-1,6-bisphosphatase II / sedoheptulose-1,7-bisphosphatase: glpX (QOZ81_001072).
7. D-Fructose 6-phosphate + D-Glyceraldehyde 3-phosphate => D-Erythrose 4-phosphate + D-Xylulose 5-phosphate. Reaction R01067.
8. D-Erythrose 4-phosphate + Glycerone phosphate => Sedoheptulose 1,7-bisphosphate. Sedoheptulose 1,7-bisphosphate <=> Glycerone phosphate + D-Erythrose 4-phosphate (R01829, EC 4.1.2.13). Catalysed by fructose-bisphosphate aldolase, class II: fbaA.
9. From the product of step 7: D-Erythrose 4-phosphate + D-Fructose 6-phosphate => Sedoheptulose 7-phosphate + D-Glyceraldehyde 3-phosphate. Sedoheptulose 7-phosphate + D-Glyceraldehyde 3-phosphate <=> D-Erythrose 4-phosphate + D-Fructose 6-phosphate (R08575, EC 2.2.1.2). Catalysed by transaldolase: fsa (QOZ81_000062).
10. From the product of step 8: Sedoheptulose 1,7-bisphosphate => Sedoheptulose 7-phosphate. Sedoheptulose 1,7-bisphosphate + H2O <=> Sedoheptulose 7-phosphate + Orthophosphate (R01845, EC 3.1.3.11, 3.1.3.37). Catalysed by fructose-1,6-bisphosphatase II / sedoheptulose-1,7-bisphosphatase: glpX.
11. Sedoheptulose 7-phosphate + D-Glyceraldehyde 3-phosphate => D-Ribose 5-phosphate + D-Xylulose 5-phosphate. Reaction R01641.
12. D-Ribose 5-phosphate <=> D-Ribulose 5-phosphate (R01056, EC 5.3.1.6). Catalysed by ribose 5-phosphate isomerase B: QOZ81_000137.
13. From the product of step 11: D-Xylulose 5-phosphate => D-Ribulose 5-phosphate. D-Ribulose 5-phosphate <=> D-Xylulose 5-phosphate (R01529, EC 5.1.3.1). Catalysed by ribulose-phosphate 3-epimerase: rpe (QOZ81_001936).
14. D-Ribulose 5-phosphate => D-Ribulose 1,5-bisphosphate. Reaction R01523.

[C4-dicarboxylic acid cycle, NADP - malic enzyme type (module M00172, partly present)]
1. Phosphoenolpyruvate => Oxaloacetate. Orthophosphate + Oxaloacetate <=> H2O + Phosphoenolpyruvate + CO2 (R00345, EC 4.1.1.31). Catalysed by phosphoenolpyruvate carboxylase: ppc (QOZ81_001312).
2. Oxaloacetate => (S)-Malate. Reaction R00343.
3. (S)-Malate <=> Pyruvate + CO2. Reaction R00216.
4. Pyruvate => Phosphoenolpyruvate. ATP + Pyruvate + Orthophosphate <=> AMP + Phosphoenolpyruvate + Diphosphate (R00206, EC 2.7.9.1). Catalysed by pyruvate, orthophosphate dikinase: ppdK (QOZ81_001168).

[Modules complete in this genome]
  CAM (Crassulacean acid metabolism), light (M00169)
